One subsystem of Lactobacillus paracasei subsp. paracasei Lpp71 (Tjmoutinho/Lactobacillus), a genome-scale metabolic model of Lacticaseibacillus paracasei subsp. paracasei Lpp71: 8 reactions and 7 genes.
The model file names no subsystems; reactions are grouped by the subsystem or pathway that their identifiers have in BiGG, VMH, KEGG or MetaCyc, so a group may be only a fragment of its pathway.

1. Acetyl-L,L-diaminopimelate aminotransferase, EC 2.6.1.-
   2-Oxoglutarate + N-acetyl-LL-2,6-diaminopimelate ⇌ L-Glutamate + L-2-Acetamido-6-oxopimelate  (cytosol)
   Genes: 1256207_._3_._peg_._2129 or 1256207_._3_._peg_._2363

2. Acetyl-CoA:L-2,3,4,5-tetrahydrodipicolinate N2-acetyltransferase, EC 2.3.1.89
   H2O + Acetyl-CoA + tetrahydrodipicolinate ⇌ CoA + L-2-Acetamido-6-oxopimelate  (cytosol)
   Genes: 1256207_._3_._peg_._28

3. N6-Acetyl-LL-2,6-diaminoheptanedioate amidohydrolase, EC 3.5.1.47
   H2O + N-acetyl-LL-2,6-diaminopimelate ⇌ Acetate + LL-2,6-Diaminopimelate  (cytosol)
   Genes: 1256207_._3_._peg_._27

4. LL-2,6-Diaminoheptanedioate 2-epimerase, EC 5.1.1.7
   LL-2,6-Diaminopimelate ⇌ meso-2,6-Diaminopimelate  (cytosol)
   Genes: 1256207_._3_._peg_._31 or 1256207_._3_._peg_._32

5. meso-2,6-diaminoheptanedioate carboxy-lyase (L-lysine-forming), EC 4.1.1.20
   H+ + meso-2,6-Diaminopimelate ⇌ CO2 + L-Lysine  (cytosol)
   Genes: 1256207_._3_._peg_._29

6. UDP-N-acetylmuramoyl-L-alanyl-D-glutamate:(L)-meso-2,6-diaminoheptanedioate gamma-ligase (ADP-forming), EC 6.3.2.13
   ATP + meso-2,6-Diaminopimelate + UDP-N-acetylmuramoyl-L-alanyl-D-glutamate → ADP + Phosphate + H+ + UDP-N-acetylmuramoyl-L-alanyl-D-gamma-glutamyl-meso-2-6-diaminopimelate  (cytosol)

7. UDP-N-acetylmuramoyl-L-alanyl-D-glutamyl-meso-2,6-diaminoheptanedioate:D-alanyl-D-alanine ligase(ADP-forming), EC 6.3.2.10, 6.3.2.15
   ATP + Ala-Ala + UDP-N-acetylmuramoyl-L-alanyl-D-gamma-glutamyl-meso-2-6-diaminopimelate → ADP + Phosphate + H+ + UDP-N-acetylmuramoyl-L-alanyl-D-glutamyl-6-carboxy-L-lysyl-D-alanyl- D-alanine  (cytosol)

8. rxn03012, EC 3.5.99.-
   L-2-Amino-6-oxopimelate → H2O + H+ + tetrahydrodipicolinate  (cytosol)

Subsystem: Lysine biosynthesis